Pathway: Lysine biosynthesis - Paenibacillus sp. RUD330
KEGG pathway prud00300
Organism: Paenibacillus sp. RUD330 (Prokaryotes > Bacteria > Bacilli > Paenibacillus)
The steps and any description are KEGG's general ones. This genome's genes are matched to them by orthology.
Only part of this genome's gene assignments is listed here.
Class: Metabolism > Amino acid metabolism

## Reactions
- 4-Phospho-L-aspartate => L-Aspartate 4-semialdehyde. L-Aspartate 4-semialdehyde + Orthophosphate + NADP+ <=> 4-Phospho-L-aspartate + NADPH + H+ (R02291, EC 1.2.1.11). Catalysed by aspartate-semialdehyde dehydrogenase: asd (CIC07_20715).
- L-Aspartate 4-semialdehyde => (2S,4S)-4-Hydroxy-2,3,4,5-tetrahydrodipicolinate. L-Aspartate 4-semialdehyde + Pyruvate <=> (2S,4S)-4-Hydroxy-2,3,4,5-tetrahydrodipicolinate + H2O (R10147, EC 4.3.3.7). Catalysed by 4-hydroxy-tetrahydrodipicolinate synthase: dapA (CIC07_05560).
- meso-2,6-Diaminoheptanedioate => L-Lysine. meso-2,6-Diaminoheptanedioate <=> L-Lysine + CO2 (R00451, EC 4.1.1.20). Catalysed by diaminopimelate decarboxylase: lysA (CIC07_02295).

## Modules complete in this genome
- Lysine biosynthesis, DAP dehydrogenase pathway, aspartate => lysine (M00526)
- Lysine biosynthesis, DAP aminotransferase pathway, aspartate => lysine (M00527)
